# Metabolic pathways - Metabacillus elymi (part 8 of 9)
KEGG pathway meku01100
Organism: Metabacillus elymi (Prokaryotes > Bacteria > Bacilli > Metabacillus)
Genes are placed on KEGG's reference pathway by orthology. The organism may not use every step.

Further reactions
NAD+ <=> NADP+. ATP + NAD+ <=> ADP + NADP+ (R00104, EC 2.7.1.23). Catalysed by NAD+ kinase: HUW50_02355, HUW50_13700.
dGDP <=> dGTP. dGTP + Pyruvate <=> dGDP + Phosphoenolpyruvate (R01858, EC 2.7.1.40). Catalysed by pyruvate kinase: pyk.
dGDP <=> dGMP. ATP + dGMP <=> ADP + dGDP (R02090, EC 2.7.4.8). Catalysed by guanylate kinase: gmk.
dCDP <=> dCMP. ATP + dCMP <=> ADP + dCDP (R01665, EC 2.7.4.25). Catalysed by CMP/dCMP kinase: HUW50_26405.
4-Methyl-2-oxopentanoate <=> L-Leucine. L-Leucine + H2O + NAD+ <=> 4-Methyl-2-oxopentanoate + Ammonia + NADH + H+ (R01088, EC 1.4.1.9). Catalysed by leucine dehydrogenase: HUW50_00180.
Links Enzyme N6-(lipoyl)lysine + 4-Methyl-2-oxopentanoate and [Dihydrolipoyllysine-residue (2-methylpropanoyl)transferase] S-(3-methylbutanoyl)dihydrolipoyllysine. 4-Methyl-2-oxopentanoate + Enzyme N6-(lipoyl)lysine <=> [Dihydrolipoyllysine-residue (2-methylpropanoyl)transferase] S-(3-methylbutanoyl)dihydrolipoyllysine + CO2 (R01702, EC 1.2.4.4). Catalysed by 2-oxoisovalerate dehydrogenase E1 component subunit alpha: HUW50_00165; 2-oxoisovalerate dehydrogenase E1 component subunit beta: HUW50_00160.
1,4-beta-D-Mannan <=> D-Mannose. 1,4-beta-D-Mannan + (n-1) H2O <=> n D-Mannose (R01332, EC 3.2.1.78). Catalysed by mannan endo-1,4-beta-mannosidase: HUW50_16790.
L-Alanine <=> Pyruvate. L-Alanine + NAD+ + H2O <=> Pyruvate + Ammonia + NADH + H+ (R00396, EC 1.4.1.1). Catalysed by alanine dehydrogenase: ald (HUW50_02275), ald (HUW50_04565).
L-Alanine <=> D-Alanine (R00401, EC 5.1.1.1). Catalysed by alanine racemase: HUW50_10555.
2,3-Dihydroxytoluene <=> 2-Hydroxy-6-keto-2,4-heptadienoate. 2,3-Dihydroxytoluene + Oxygen <=> 2-Hydroxy-6-keto-2,4-heptadienoate (R04089, EC 1.13.11.2). Catalysed by catechol 2,3-dioxygenase: HUW50_20955.
4-Guanidinobutanamide <=> 4-Guanidinobutanoate. 4-Guanidinobutanamide + H2O <=> 4-Guanidinobutanoate + Ammonia (R03180, EC 3.5.1.4). Catalysed by amidase: HUW50_12995.
D-Arginine <=> 5-Guanidino-2-oxopentanoate. D-Arginine + 2-Oxo acid <=> 5-Guanidino-2-oxopentanoate + D-Amino acid (R02924, EC 2.6.1.21). Catalysed by D-alanine transaminase: dat.
Indole <=> L-Tryptophan. L-Serine + Indole <=> L-Tryptophan + H2O (R00674, EC 4.2.1.20). Catalysed by tryptophan synthase alpha chain: HUW50_26255; tryptophan synthase beta chain: trpB.
Pyridoxamine phosphate <=> Pyridoxamine. ATP + Pyridoxamine <=> ADP + Pyridoxamine phosphate (R02493, EC 2.7.1.35). Catalysed by pyridoxine kinase: pdxK.
D-Glucono-1,5-lactone <=> beta-D-Glucose. beta-D-Glucose + NAD+ <=> D-Glucono-1,5-lactone + NADH + H+ (R01520, EC 1.1.1.47). Catalysed by glucose 1-dehydrogenase: HUW50_03615.
D-Glucono-1,5-lactone <=> beta-D-Glucose. beta-D-Glucose + NADP+ <=> D-Glucono-1,5-lactone + NADPH + H+ (R01521, EC 1.1.1.47). Catalysed by glucose 1-dehydrogenase: HUW50_03615.
D-Gluconic acid <=> 6-Phospho-D-gluconate. ATP + D-Gluconic acid <=> ADP + 6-Phospho-D-gluconate (R01737, EC 2.7.1.12). Catalysed by gluconokinase: gntK (HUW50_08915).
2-Dehydro-3-deoxy-D-gluconate <=> (4S)-4,6-Dihydroxy-2,5-dioxohexanoate. 2-Dehydro-3-deoxy-D-gluconate + NAD+ <=> (4S)-4,6-Dihydroxy-2,5-dioxohexanoate + NADH + H+ (R01542, EC 1.1.1.127). Catalysed by 2-dehydro-3-deoxy-D-gluconate 5-dehydrogenase: kduD (HUW50_16115).
O-Phospho-L-serine <=> L-Cysteine. O-Phospho-L-serine + Hydrogen sulfide <=> L-Cysteine + Orthophosphate (R07274, EC 2.5.1.47). Catalysed by cysteine synthase: cysK.
Thiamine <=> 5-(2-Hydroxyethyl)-4-methylthiazole + 4-Amino-5-hydroxymethyl-2-methylpyrimidine. Thiamine + H2O <=> 4-Amino-5-hydroxymethyl-2-methylpyrimidine + 5-(2-Hydroxyethyl)-4-methylthiazole + H+ (R02133, EC 3.5.99.2). Catalysed by thiaminase (transcriptional activator TenA): tenA (HUW50_17710).
N-Formyl-4-amino-5-aminomethyl-2-methylpyrimidine <=> 4-Amino-5-aminomethyl-2-methylpyrimidine. N-Formyl-4-amino-5-aminomethyl-2-methylpyrimidine + H2O <=> 4-Amino-5-aminomethyl-2-methylpyrimidine + Formate (R11313, EC 3.5.1.-). Catalysed by formylaminopyrimidine deformylase: HUW50_17705.
4-Amino-5-aminomethyl-2-methylpyrimidine <=> 4-Amino-5-hydroxymethyl-2-methylpyrimidine. 4-Amino-5-aminomethyl-2-methylpyrimidine + H2O <=> 4-Amino-5-hydroxymethyl-2-methylpyrimidine + Ammonia (R09993, EC 3.5.99.2). Catalysed by thiaminase (transcriptional activator TenA): tenA.
Tryptamine <=> Indole-3-acetaldehyde. Tryptamine + H2O + Oxygen <=> Indole-3-acetaldehyde + Ammonia + Hydrogen peroxide (R02173, EC 1.4.3.4). Catalysed by monoamine oxidase: HUW50_14765.
Thymine <=> Thymidine. Thymidine + Orthophosphate <=> Thymine + 2-Deoxy-D-ribose 1-phosphate (R01570, EC 2.4.2.2). Catalysed by pyrimidine-nucleoside phosphorylase: HUW50_26690; purine/pyrimidine-nucleoside phosphorylase: HUW50_24505.
Thymidine <=> dTMP. ATP + Thymidine <=> ADP + dTMP (R01567, EC 2.7.1.21). Catalysed by thymidine kinase: HUW50_08040.
dTTP <=> dTMP. dTTP + H2O <=> dTMP + Diphosphate (R11323, EC 3.6.1.-). Catalysed by nucleoside triphosphate pyrophosphatase: maf.
Thymidine <=> dTMP. dTMP + H2O <=> Thymidine + Orthophosphate (R01569, EC 3.1.3.5). Catalysed by 5'-nucleotidase: HUW50_25305; 2',3'-cyclic-nucleotide 2'-phosphodiesterase / 3'-nucleotidase / 5'-nucleotidase: HUW50_18640.
7,8-Diaminononanoate <=> 8-Amino-7-(carboxyamino)nonanoate. 7,8-Diaminononanoate + CO2 <=> 8-Amino-7-(carboxyamino)nonanoate (R12933, EC 6.3.3.3). Catalysed by dethiobiotin synthetase: bioD.
3-Hydroxypimeloyl-CoA <=> 3-Oxopimeloyl-CoA. 3-Hydroxypimeloyl-CoA + NAD+ <=> 3-Oxopimeloyl-CoA + NADH + H+ (R05305, EC 1.1.1.35). Catalysed by 3-hydroxyacyl-CoA dehydrogenase: HUW50_04900.
3-Oxopimeloyl-CoA <=> Glutaryl-CoA. 3-Oxopimeloyl-CoA + CoA <=> Glutaryl-CoA + Acetyl-CoA (R05586, EC 2.3.1.16). Catalysed by acetyl-CoA acyltransferase: HUW50_04895.
Biotin <=> Biotinyl-5'-AMP. ATP + Biotin <=> Diphosphate + Biotinyl-5'-AMP (R01074, EC 6.3.4.15). Catalysed by BirA family transcriptional regulator, biotin operon repressor / biotin---[acetyl-CoA-carboxylase] ligase: HUW50_26155.
Biotinyl-5'-AMP <=> Holo-[carboxylase]. Biotinyl-5'-AMP + Apo-[carboxylase] <=> AMP + Holo-[carboxylase] (R05145, EC 6.3.4.15). Catalysed by BirA family transcriptional regulator, biotin operon repressor / biotin---[acetyl-CoA-carboxylase] ligase: HUW50_26155.
Allantoate <=> (S)-Ureidoglycine. Allantoate + H2O <=> (S)-Ureidoglycine + Ammonia + CO2 (R02423, EC 3.5.3.9). Catalysed by allantoate deiminase: allC (HUW50_12985).
Urea <=> Urea-1-carboxylate. ATP + Urea + HCO3- <=> ADP + Orthophosphate + Urea-1-carboxylate (R00774, EC 6.3.4.6). Catalysed by urea/guanidine carboxylase: uca (HUW50_14695).
Urea-1-carboxylate <=> CO2. Urea-1-carboxylate + H2O <=> 2 CO2 + 2 Ammonia (R00005, EC 3.5.1.54). Catalysed by allophanate hydrolase: atzF (HUW50_14700).
Urea <=> HCO3-. Urea + 2 H2O <=> HCO3- + 2 Ammonia (R13420, EC 3.5.1.5). Catalysed by urease subunit alpha: ureC (HUW50_24070); urease subunit beta: HUW50_24075; urease subunit gamma: HUW50_24080.
HCO3- <=> CO2. HCO3- + H+ <=> CO2 + H2O (R10092, EC 4.2.1.1). Catalysed by carbonic anhydrase: HUW50_02860; carbonic anhydrase: HUW50_23330; carbonic anhydrase: HUW50_02750.
(S)-Ureidoglycine <=> Glycine. (S)-Ureidoglycine + Glyoxylate <=> Glycine + Oxalureate (R10908, EC 2.6.1.112). Catalysed by (S)-ureidoglycine---glyoxylate transaminase: HUW50_12990.
Starch <=> Dextrin. Starch <=> Dextrin + Maltose (R02112, EC 3.2.1.1, 3.2.1.133). Catalysed by alpha-amylase: HUW50_03185; cyclomaltodextrinase / maltogenic alpha-amylase / neopullulanase: HUW50_13395, HUW50_17335.
Cyclomaltodextrin <=> Maltodextrin. Cyclomaltodextrin + H2O <=> Maltodextrin (R03122, EC 3.2.1.54). Catalysed by cyclomaltodextrinase / maltogenic alpha-amylase / neopullulanase: HUW50_13395, HUW50_17335.
Maltodextrin <=> Maltose. Maltodextrin + H2O <=> Maltose (R11262, EC 3.2.1.1, 3.2.1.133). Catalysed by alpha-amylase: HUW50_03185; cyclomaltodextrinase / maltogenic alpha-amylase / neopullulanase: HUW50_13395, HUW50_17335.
Maltose <=> D-Glucose. Maltose + H2O <=> 2 D-Glucose (R00028, EC 3.2.1.20). Catalysed by alpha-glucosidase: HUW50_07075, HUW50_15760, HUW50_15810, HUW50_15815, HUW50_15935.
S-Adenosyl-L-homocysteine <=> S-Inosyl-L-homocysteine. S-Adenosyl-L-homocysteine + H2O <=> S-Inosyl-L-homocysteine + Ammonia (R00193, EC 3.5.4.28). Catalysed by 5-methylthioadenosine/S-adenosylhomocysteine deaminase: HUW50_05805, HUW50_24965.
Tetrahydrobiopterin <=> 7,8-Dihydrobiopterin. Tetrahydrobiopterin + NADP+ <=> 7,8-Dihydrobiopterin + NADPH + H+ (R11765, EC 1.5.1.3). Catalysed by dihydrofolate reductase: HUW50_25755.
Naringenin 7-O-beta-D-glucoside <=> Naringin. Naringin + H2O <=> Naringenin 7-O-beta-D-glucoside + beta-L-Rhamnose (R13064, EC 3.2.1.40). Catalysed by alpha-L-rhamnosidase: HUW50_03985, HUW50_03995, HUW50_15640, HUW50_15660.
Naringenin <=> Naringenin 7-O-beta-D-glucoside. Naringenin 7-O-beta-D-glucoside + H2O <=> Naringenin + beta-D-Glucose (R13081, EC 3.2.1.21). Catalysed by beta-glucosidase: HUW50_08275, HUW50_15080; beta-glucosidase: HUW50_15655.
Tyramine <=> 4-Hydroxyphenylacetaldehyde. Tyramine + H2O + Oxygen <=> 4-Hydroxyphenylacetaldehyde + Ammonia + Hydrogen peroxide (R02382, EC 1.4.3.4). Catalysed by monoamine oxidase: HUW50_14765.
(2S)-3-Sulfolactaldehyde <=> (S)-3-Sulfolactate. (2S)-3-Sulfolactaldehyde + NAD+ + H2O <=> (S)-3-Sulfolactate + NADH + H+ (R11677, EC 1.2.1.97). Catalysed by 3-sulfolactaldehyde dehydrogenase: HUW50_07735.
L-2,4-Diaminobutanoate <=> 1,3-Diaminopropane. L-2,4-Diaminobutanoate <=> 1,3-Diaminopropane + CO2 (R07650, EC 4.1.1.86). Catalysed by L-2,4-diaminobutyrate decarboxylase: HUW50_17485.
(S)-4-Hydroxymandelonitrile <=> Dhurrin. Dhurrin + H2O <=> (S)-4-Hydroxymandelonitrile + beta-D-Glucose (R10035, EC 3.2.1.21). Catalysed by beta-glucosidase: HUW50_08275, HUW50_15080; beta-glucosidase: HUW50_15655.
N-Acylsphingosine <=> Glucosylceramide. Glucosylceramide + H2O <=> D-Glucose + N-Acylsphingosine (R01498, EC 3.2.1.45). Catalysed by glucosylceramidase: HUW50_16930.
Reduced FMN <=> FMN. Reduced FMN + NADP+ <=> FMN + NADPH + H+ (R05706, EC 1.5.1.38, 1.5.1.39). Catalysed by FMN reductase: ssuE; FMN reductase (NADPH): nfsA (HUW50_08445); FMN reductase [NAD(P)H]: HUW50_25285.
L-Ribulose 5-phosphate <=> L-Ribulose. ATP + L-Ribulose <=> ADP + L-Ribulose 5-phosphate (R02439, EC 2.7.1.16). Catalysed by L-ribulokinase: araB; ribulokinase: HUW50_12210.
Formaldehyde <=> Formate. Formaldehyde + NAD+ + H2O <=> Formate + NADH + H+ (R00604, EC 1.2.1.46). Catalysed by glutathione-independent formaldehyde dehydrogenase: fdhA (HUW50_22355).
S-(Hydroxymethyl)glutathione <=> S-Formylglutathione. S-(Hydroxymethyl)glutathione + NAD+ <=> S-Formylglutathione + NADH + H+ (R06983, EC 1.1.1.284). Catalysed by S-(hydroxymethyl)glutathione dehydrogenase / alcohol dehydrogenase: HUW50_14235, HUW50_20205.
Methylamine <=> N-Methyl-L-glutamate. Methylamine + L-Glutamate <=> Ammonia + N-Methyl-L-glutamate (R01586, EC 2.1.1.21). Catalysed by methylamine---glutamate N-methyltransferase subunit C: HUW50_14965.
Molybdoenzyme molybdenum cofactor <=> Guanylyl molybdenum cofactor. Molybdoenzyme molybdenum cofactor + GTP <=> Guanylyl molybdenum cofactor + Diphosphate (R11581, EC 2.7.7.77). Catalysed by molybdenum cofactor guanylyltransferase: HUW50_18565.
Molybdoenzyme molybdenum cofactor <=> Cytidylyl molybdenum cofactor. Molybdoenzyme molybdenum cofactor + CTP <=> Cytidylyl molybdenum cofactor + Diphosphate (R11582, EC 2.7.7.76). Catalysed by molybdenum cofactor cytidylyltransferase: HUW50_23425, HUW50_24955.
Dopamine <=> 3,4-Dihydroxyphenylacetaldehyde. Dopamine + H2O + Oxygen <=> 3,4-Dihydroxyphenylacetaldehyde + Ammonia + Hydrogen peroxide (R04300, EC 1.4.3.4). Catalysed by monoamine oxidase: HUW50_14765.
3-Methoxytyramine <=> 3-Methoxy-4-hydroxyphenylacetaldehyde. 3-Methoxytyramine + H2O + Oxygen <=> 3-Methoxy-4-hydroxyphenylacetaldehyde + Hydrogen peroxide + Ammonia (R04890, EC 1.4.3.4). Catalysed by monoamine oxidase: HUW50_14765.
5-Oxoproline <=> L-Glutamate. ATP + 5-Oxoproline + 2 H2O <=> ADP + Orthophosphate + L-Glutamate (R00251, EC 3.5.2.9). Catalysed by 5-oxoprolinase (ATP-hydrolysing) subunit A: HUW50_15980.
Propanoate <=> Propanoyl-CoA. ATP + Propanoate + CoA <=> AMP + Diphosphate + Propanoyl-CoA (R00925, EC 6.2.1.1). Catalysed by acetyl-CoA synthetase: HUW50_02365, acsA.
Propanoate <=> Propanoyl-CoA. Acetyl-CoA + Propanoate <=> Acetate + Propanoyl-CoA (R00928, EC 2.8.3.1). Catalysed by propionate CoA-transferase: HUW50_14420.
Propanoate <=> Propanoyl phosphate. ATP + Propanoate <=> ADP + Propanoyl phosphate (R01353, EC 2.7.2.1). Catalysed by acetate kinase: HUW50_02320.
D-Tagatose 6-phosphate <=> D-Tagatose 1,6-bisphosphate. D-Tagatose 6-phosphate + ATP <=> D-Tagatose 1,6-bisphosphate + ADP (R03236, EC 2.7.1.11). Catalysed by 6-phosphofructokinase 1: pfkA, HUW50_05165.
D-Tagatose 6-phosphate <=> D-Tagatose 1,6-bisphosphate. CTP + D-Tagatose 6-phosphate <=> CDP + D-Tagatose 1,6-bisphosphate (R03237, EC 2.7.1.11). Catalysed by 6-phosphofructokinase 1: pfkA, HUW50_05165.
D-Tagatose 6-phosphate <=> D-Tagatose 1,6-bisphosphate. UTP + D-Tagatose 6-phosphate <=> UDP + D-Tagatose 1,6-bisphosphate (R03238, EC 2.7.1.11). Catalysed by 6-phosphofructokinase 1: pfkA, HUW50_05165.
D-Tagatose 6-phosphate <=> D-Tagatose 1,6-bisphosphate. ITP + D-Tagatose 6-phosphate <=> IDP + D-Tagatose 1,6-bisphosphate (R03239, EC 2.7.1.11). Catalysed by 6-phosphofructokinase 1: pfkA, HUW50_05165.
myo-Inositol 4-phosphate <=> myo-Inositol. myo-Inositol 4-phosphate + H2O <=> myo-Inositol + Orthophosphate (R01186, EC 3.1.3.25). Catalysed by myo-inositol-1(or 4)-monophosphatase: HUW50_18995.
4-Aminobutyraldehyde <=> 4-Aminobutanoate. 4-Aminobutyraldehyde + NADP+ + H2O <=> 4-Aminobutanoate + NADPH + H+ (R01986, EC 1.2.1.3). Catalysed by aldehyde dehydrogenase (NAD+): HUW50_05340.
4-Aminobutyraldehyde <=> 4-Aminobutanoate. 4-Aminobutyraldehyde + NAD+ + H2O <=> 4-Aminobutanoate + NADH + H+ (R02549, EC 1.2.1.3). Catalysed by aldehyde dehydrogenase (NAD+): HUW50_05340.
5-Hydroxy-N-formylkynurenine <=> 5-Hydroxykynurenine. 5-Hydroxy-N-formylkynurenine + H2O <=> 5-Hydroxykynurenine + Formate (R04911, EC 3.5.1.9). Catalysed by arylformamidase: kynB.
L-Noradrenaline <=> 3,4-Dihydroxymandelaldehyde. L-Noradrenaline + H2O + Oxygen <=> 3,4-Dihydroxymandelaldehyde + Ammonia + Hydrogen peroxide (R02532, EC 1.4.3.4). Catalysed by monoamine oxidase: HUW50_14765.
3,4-Dihydroxymandelaldehyde <=> L-Adrenaline. L-Adrenaline + H2O + Oxygen <=> 3,4-Dihydroxymandelaldehyde + Methylamine + Hydrogen peroxide (R02919, EC 1.4.3.4). Catalysed by monoamine oxidase: HUW50_14765.
L-Metanephrine <=> 3-Methoxy-4-hydroxyphenylglycolaldehyde. L-Metanephrine + H2O + Oxygen <=> 3-Methoxy-4-hydroxyphenylglycolaldehyde + Hydrogen peroxide + Methylamine (R04894, EC 1.4.3.4). Catalysed by monoamine oxidase: HUW50_14765.
3,4-Dihydroxymandelaldehyde <=> 3,4-Dihydroxyphenylethyleneglycol. 3,4-Dihydroxyphenylethyleneglycol + NAD+ <=> 3,4-Dihydroxymandelaldehyde + NADH + H+ (R04880, EC 1.1.1.1). Catalysed by S-(hydroxymethyl)glutathione dehydrogenase / alcohol dehydrogenase: HUW50_14235, HUW50_20205.
L-Normetanephrine <=> 3-Methoxy-4-hydroxyphenylglycolaldehyde. L-Normetanephrine + H2O + Oxygen <=> 3-Methoxy-4-hydroxyphenylglycolaldehyde + Ammonia + Hydrogen peroxide (R04893, EC 1.4.3.4). Catalysed by monoamine oxidase: HUW50_14765.
L-Glutamate 5-semialdehyde <=> L-Glutamate. L-Glutamate 5-semialdehyde + NAD+ + H2O <=> L-Glutamate + NADH + H+ (R00245, EC 1.2.1.88). Catalysed by 1-pyrroline-5-carboxylate dehydrogenase: pruA.
3'-Phosphoadenylyl sulfate <=> Adenylyl sulfate. 3'-Phosphoadenylyl sulfate + H2O <=> Adenylyl sulfate + Orthophosphate (R00508, EC 3.1.3.7). Catalysed by bifunctional oligoribonuclease and PAP phosphatase NrnA: HUW50_02250.
D-Galactose <=> D-Tagatose (R13545, EC 5.3.1.4). Catalysed by L-arabinose isomerase: araA.
Arabinan <=> L-Arabinose. Arabinan + H2O <=> Arabinan + L-Arabinose (R01762, EC 3.2.1.55). Catalysed by alpha-L-arabinofuranosidase: HUW50_14655, HUW50_17665; arabinoxylan arabinofuranohydrolase: HUW50_15390.
Lactose <=> alpha-D-Glucose + D-Galactose. Lactose + H2O <=> alpha-D-Glucose + D-Galactose (R01678, EC 3.2.1.23). Catalysed by beta-galactosidase: HUW50_11220, HUW50_11240, HUW50_15305, HUW50_16155, HUW50_20895, HUW50_25255.
Raffinose <=> Sucrose. Raffinose + H2O <=> D-Galactose + Sucrose (R01103, EC 3.2.1.22). Catalysed by alpha-galactosidase: HUW50_07020, HUW50_17300; alpha-galactosidase: HUW50_00215, HUW50_14730, HUW50_15310.
Raffinose <=> Melibiose. Raffinose + H2O <=> Melibiose + D-Fructose (R02410, EC 3.2.1.26). Catalysed by beta-fructofuranosidase: HUW50_05830, HUW50_15535, HUW50_15770.
Melibiose <=> D-Glucose. Melibiose + H2O <=> D-Galactose + D-Glucose (R01101, EC 3.2.1.22). Catalysed by alpha-galactosidase: HUW50_07020, HUW50_17300; alpha-galactosidase: HUW50_00215, HUW50_14730, HUW50_15310.
Stachyose <=> D-Gal alpha 1->6D-Gal alpha 1->6D-Glucose. Stachyose + H2O <=> D-Gal alpha 1->6D-Gal alpha 1->6D-Glucose + D-Fructose (R03635, EC 3.2.1.26). Catalysed by beta-fructofuranosidase: HUW50_05830, HUW50_15535, HUW50_15770.
D-Gal alpha 1->6D-Gal alpha 1->6D-Glucose <=> D-Galactose. D-Gal alpha 1->6D-Gal alpha 1->6D-Glucose + H2O <=> D-Galactose + Melibiose (R05549, EC 3.2.1.22). Catalysed by alpha-galactosidase: HUW50_07020, HUW50_17300; alpha-galactosidase: HUW50_00215, HUW50_14730, HUW50_15310.
Raffinose <=> Stachyose. Stachyose + H2O <=> Raffinose + D-Galactose (R03634, EC 3.2.1.22). Catalysed by alpha-galactosidase: HUW50_07020, HUW50_17300; alpha-galactosidase: HUW50_00215, HUW50_14730, HUW50_15310.
sn-Glycerol 3-phosphate <=> Glycerone phosphate. sn-Glycerol 3-phosphate + NAD+ <=> Glycerone phosphate + NADH + H+ (R00842, EC 1.1.1.94). Catalysed by glycerol-3-phosphate dehydrogenase (NAD(P)+): HUW50_26355.
sn-Glycerol 3-phosphate <=> Glycerone phosphate. sn-Glycerol 3-phosphate + NADP+ <=> Glycerone phosphate + NADPH + H+ (R00844, EC 1.1.1.94). Catalysed by glycerol-3-phosphate dehydrogenase (NAD(P)+): HUW50_26355.
sn-Glycerol 3-phosphate <=> Glycerol. ATP + Glycerol <=> ADP + sn-Glycerol 3-phosphate (R00847, EC 2.7.1.30). Catalysed by glycerol kinase: glpK (HUW50_10415).
sn-Glycerol 3-phosphate <=> Glycerone phosphate. sn-Glycerol 3-phosphate + FAD <=> Glycerone phosphate + FADH2 (R00848, EC 1.1.5.3). Catalysed by glycerol-3-phosphate dehydrogenase: HUW50_10420.
sn-Glycerol 3-phosphate <=> 1-Acyl-sn-glycerol 3-phosphate. Acyl phosphate + sn-Glycerol 3-phosphate <=> 1-Acyl-sn-glycerol 3-phosphate + Orthophosphate (R12241, EC 2.3.1.275). Catalysed by acyl phosphate:glycerol-3-phosphate acyltransferase: plsY (HUW50_21075).
1,2-Diacyl-sn-glycerol <=> Phosphatidate. ATP + 1,2-Diacyl-sn-glycerol <=> ADP + Phosphatidate (R02240, EC 2.7.1.107). Catalysed by diacylglycerol kinase (ATP): HUW50_11135.
1,2-Diacyl-sn-glycerol <=> 3-D-Glucosyl-1,2-diacylglycerol. UDP-glucose + 1,2-Diacyl-sn-glycerol <=> UDP + 3-D-Glucosyl-1,2-diacylglycerol (R02689, EC 2.4.1.315). Catalysed by processive 1,2-diacylglycerol beta-glucosyltransferase: HUW50_25825.
3-D-Glucosyl-1,2-diacylglycerol <=> Diglucosyldiacylglycerol. 3-D-Glucosyl-1,2-diacylglycerol + UDP-glucose <=> Diglucosyldiacylglycerol + UDP (R04377, EC 2.4.1.315). Catalysed by processive 1,2-diacylglycerol beta-glucosyltransferase: HUW50_25825.
Diglucosyldiacylglycerol <=> Glycerophosphoglycoglycerolipid. Phosphatidylglycerol + Diglucosyldiacylglycerol <=> 1,2-Diacyl-sn-glycerol + Glycerophosphoglycoglycerolipid (R05081, EC 2.7.8.20). Catalysed by lipoteichoic acid synthase: HUW50_00870, HUW50_24805.
alpha-Kojibiosyldiacylglycerol <=> Glycerophosphoglycoglycerolipid. Phosphatidylglycerol + alpha-Kojibiosyldiacylglycerol <=> 1,2-Diacyl-sn-glycerol + Glycerophosphoglycoglycerolipid (R10849, EC 2.7.8.20). Catalysed by lipoteichoic acid synthase: HUW50_00870, HUW50_24805.
N-Acetyl-D-glucosamine 6-phosphate <=> D-Glucosamine 6-phosphate. N-Acetyl-D-glucosamine 6-phosphate + H2O <=> D-Glucosamine 6-phosphate + Acetate (R02059, EC 3.5.1.25). Catalysed by N-acetylglucosamine-6-phosphate deacetylase: nagA (HUW50_13135).
3-(Methylthio)propanoate <=> 1,2-Dihydroxy-5-(methylthio)pent-1-en-3-one. 1,2-Dihydroxy-5-(methylthio)pent-1-en-3-one + Oxygen <=> 3-(Methylthio)propanoate + Formate + CO (R07363, EC 1.13.11.53). Catalysed by 1,2-dihydroxy-3-keto-5-methylthiopentene dioxygenase: HUW50_18100.
Lactosylceramide <=> Globotriaosylceramide. H2O + Globotriaosylceramide <=> D-Galactose + Lactosylceramide (R05961, EC 3.2.1.22). Catalysed by alpha-galactosidase: HUW50_07020, HUW50_17300; alpha-galactosidase: HUW50_00215, HUW50_14730, HUW50_15310.
4-(4-Deoxy-alpha-D-gluc-4-enuronosyl)-D-galacturonate <=> 5-Dehydro-4-deoxy-D-glucuronate. 4-(4-Deoxy-alpha-D-gluc-4-enuronosyl)-D-galacturonate <=> 2 5-Dehydro-4-deoxy-D-glucuronate (R04382, EC 4.2.2.6). Catalysed by oligogalacturonide lyase: HUW50_25250.
5-Dehydro-4-deoxy-D-glucuronate <=> (4S)-4,6-Dihydroxy-2,5-dioxohexanoate (R04383, EC 5.3.1.17). Catalysed by 4-deoxy-L-threo-5-hexosulose-uronate ketol-isomerase: kduI (HUW50_16120).
Digalacturonate <=> 4-Deoxy-L-threo-hex-4-enopyranuronate. Digalacturonate <=> 4-Deoxy-L-threo-hex-4-enopyranuronate + D-Galacturonate (R13198, EC 4.2.2.6). Catalysed by oligogalacturonide lyase: HUW50_25250.
4-Deoxy-L-threo-hex-4-enopyranuronate <=> 5-Dehydro-4-deoxy-D-glucuronate (R13196, EC 4.2.99.25). Catalysed by unsaturated pyranuronate lyase: HUW50_03840.
CDP-diacylglycerol <=> Phosphatidylglycerophosphate. CDP-diacylglycerol + sn-Glycerol 3-phosphate <=> CMP + Phosphatidylglycerophosphate (R01801, EC 2.7.8.5). Catalysed by CDP-diacylglycerol---glycerol-3-phosphate 3-phosphatidyltransferase: pgsA (HUW50_20150).
Phosphatidylglycerophosphate <=> Phosphatidylglycerol. Phosphatidylglycerophosphate + H2O <=> Phosphatidylglycerol + Orthophosphate (R02029, EC 3.1.3.27). Catalysed by phosphatidylglycerophosphatase: HUW50_01330.
Cardiolipin <=> Phosphatidylglycerol. 2 Phosphatidylglycerol <=> Cardiolipin + Glycerol (R07390, EC 2.7.8.-). Catalysed by cardiolipin synthase A/B: cls (HUW50_06200), cls (HUW50_08120), cls (HUW50_13650).
D-Glucose 6-phosphate <=> D-Glucose. ATP + D-Glucose <=> ADP + D-Glucose 6-phosphate (R00299, EC 2.7.1.2). Catalysed by glucokinase: HUW50_00875, HUW50_07645.
D-Glucose 6-phosphate <=> D-Fructose 6-phosphate (R00771, EC 5.3.1.9). Catalysed by glucose-6-phosphate isomerase: HUW50_04340.
D-Ornithine <=> 5-Amino-2-oxopentanoic acid. D-Ornithine + 2-Oxo acid <=> 5-Amino-2-oxopentanoic acid + D-Amino acid (R02459, EC 2.6.1.21). Catalysed by D-alanine transaminase: dat.
Lactosylceramide <=> Glucosylceramide. Lactosylceramide + H2O <=> Glucosylceramide + D-Galactose (R03355, EC 3.2.1.23). Catalysed by beta-galactosidase: HUW50_11220, HUW50_11240, HUW50_15305, HUW50_16155, HUW50_20895, HUW50_25255.
Glutathione <=> Cys-Gly. Glutathione + H2O <=> Cys-Gly + L-Glutamate (R00494, EC 3.4.19.13). Catalysed by gamma-glutamyltranspeptidase / glutathione hydrolase: ggt (HUW50_13025).
Cys-Gly <=> Glycine + L-Cysteine. Cys-Gly + H2O <=> L-Cysteine + Glycine (R00899, EC 3.4.11.1). Catalysed by leucyl aminopeptidase: HUW50_04610.
Glutathione <=> (5-L-Glutamyl)-L-amino acid. Glutathione + L-Amino acid <=> Cys-Gly + (5-L-Glutamyl)-L-amino acid (R01262, EC 2.3.2.2). Catalysed by gamma-glutamyltranspeptidase / glutathione hydrolase: ggt.
R-S-Glutathione <=> R-S-Cysteinylglycine. R-S-Glutathione + H2O <=> R-S-Cysteinylglycine + L-Glutamate (R03916, EC 2.3.2.2). Catalysed by gamma-glutamyltranspeptidase / glutathione hydrolase: ggt.
R-S-Cysteinylglycine <=> S-Substituted L-cysteine. R-S-Cysteinylglycine + H2O <=> S-Substituted L-cysteine + Glycine (R04951, EC 3.4.11.1). Catalysed by leucyl aminopeptidase: HUW50_04610.
Glutathione disulfide <=> Glutathione. Hydrogen peroxide + 2 Glutathione <=> Glutathione disulfide + 2 H2O (R00274, EC 1.11.1.9). Catalysed by glutathione peroxidase: HUW50_25805.
L-Fucono-1,5-lactone <=> L-Fuconate. L-Fucono-1,5-lactone + H2O <=> L-Fuconate (R10689, EC 3.1.1.120). Catalysed by L-fucono-1,5-lactonase: HUW50_14585, HUW50_16165.
Nitroalkane <=> Nitrite. Ethylnitronate + Oxygen + Reduced FMN <=> Acetaldehyde + Nitrite + FMN + H2O (R00025, EC 1.13.12.16). Catalysed by nitronate monooxygenase: HUW50_04155.
4-Hydroxy-2-oxoglutarate <=> Glyoxylate. 4-Hydroxy-2-oxoglutarate <=> Pyruvate + Glyoxylate (R00470, EC 4.1.3.42). Catalysed by 2-dehydro-3-deoxyphosphogluconate aldolase / (4S)-4-hydroxy-2-oxoglutarate aldolase: HUW50_06245, HUW50_16100, HUW50_17430.
L-Asparagine <=> L-Aspartate. L-Asparagine + H2O <=> L-Aspartate + Ammonia (R00485, EC 3.5.1.1). Catalysed by L-asparaginase: HUW50_26435.
L-Asparagine <=> L-Aspartate. ATP + L-Aspartate + L-Glutamine + H2O <=> AMP + Diphosphate + L-Asparagine + L-Glutamate (R00578, EC 6.3.5.4). Catalysed by asparagine synthase (glutamine-hydrolysing): HUW50_00625, asnB (HUW50_13380).
ITP <=> IDP. ITP + H2O <=> IDP + Orthophosphate (R00719, EC 3.6.1.73). Catalysed by inosine/xanthosine triphosphatase: HUW50_02525.
ITP <=> IMP. ITP + H2O <=> IMP + Diphosphate (R00720, EC 3.6.1.66). Catalysed by XTP/dITP diphosphohydrolase: HUW50_01895.
ITP <=> IDP. ATP + IDP <=> ADP + ITP (R00722, EC 2.7.4.6). Catalysed by nucleoside-diphosphate kinase: ndk.
Ethanol <=> Acetaldehyde. Ethanol + NADP+ <=> Acetaldehyde + NADPH + H+ (R00746, EC 1.1.1.2). Catalysed by alcohol dehydrogenase (NADP+): HUW50_23395.
Ethanol <=> Acetaldehyde. Ethanol + NAD+ <=> Acetaldehyde + NADH + H+ (R00754, EC 1.1.1.1). Catalysed by S-(hydroxymethyl)glutathione dehydrogenase / alcohol dehydrogenase: HUW50_14235, HUW50_20205.
D-Sorbitol <=> D-Fructose. D-Sorbitol + NAD+ <=> D-Fructose + NADH + H+ (R00875, EC 1.1.1.14). Catalysed by L-iditol 2-dehydrogenase: HUW50_04065, HUW50_10795, HUW50_20530.
D-Ribose <=> D-Ribose 5-phosphate. ATP + D-Ribose <=> ADP + D-Ribose 5-phosphate (R01051, EC 2.7.1.15). Catalysed by ribokinase: rbsK (HUW50_06485), rbsK (HUW50_22660).
ADP-ribose <=> D-Ribose 5-phosphate. ADP-ribose + H2O <=> AMP + D-Ribose 5-phosphate (R01054, EC 3.6.1.13, 3.6.1.-). Catalysed by ADP-ribose diphosphatase: HUW50_26735.
Butanoylphosphate <=> Butanoyl-CoA. Butanoyl-CoA + Orthophosphate <=> CoA + Butanoylphosphate (R01174, EC 2.3.1.19). Catalysed by phosphate butyryltransferase: yqiS (HUW50_00185).
O-Acetyl-L-homoserine <=> L-Homocysteine. O-Acetyl-L-homoserine + Hydrogen sulfide <=> L-Homocysteine + Acetate (R01287, EC 2.5.1.49). Catalysed by O-acetylhomoserine (thiol)-lyase: HUW50_04855.
2-Oxosuccinamate <=> Oxaloacetate. 2-Oxosuccinamate + H2O <=> Oxaloacetate + Ammonia (R00348, EC 3.5.1.3). Catalysed by omega-amidase: HUW50_18075.
Acyl-[acyl-carrier protein] <=> trans-2,3-Dehydroacyl-[acyl-carrier protein]. Acyl-[acyl-carrier protein] + NADP+ <=> trans-2,3-Dehydroacyl-[acyl-carrier protein] + NADPH + H+ (R01404, EC 1.3.1.10, 1.3.1.104). Catalysed by enoyl-[acyl-carrier protein] reductase I: fabI; enoyl-[acyl-carrier protein] reductase III: fabL.
1,4-beta-D-Xylan <=> D-Xylose. D-Xylose + 1,4-beta-D-Xylan <=> 1,4-beta-D-Xylan + H2O (R01433, EC 3.2.1.37). Catalysed by xylan 1,4-beta-xylosidase: HUW50_03570, HUW50_20545; xylan 1,4-beta-xylosidase: HUW50_17420.
2-Dehydro-3-deoxy-D-xylonate <=> 2,5-Dioxopentanoate. 2-Dehydro-3-deoxy-D-xylonate <=> 2,5-Dioxopentanoate + H2O (R09186, EC 4.2.1.141). Catalysed by 2-dehydro-3-deoxy-D-arabinonate dehydratase: HUW50_20550, HUW50_22775.
D-Xylose <=> D-Xylulose (R01432, EC 5.3.1.5). Catalysed by xylose isomerase: xylA.
